One subsystem of EMBL GEMs Rhizobium leguminosarum bv trifolii WSM1689, a genome-scale metabolic model of Rhizobium leguminosarum bv trifolii WSM1689: 3 reactions and 5 genes.
The model file names no subsystems; reactions are grouped by the subsystem or pathway that their identifiers have in BiGG, VMH, KEGG or MetaCyc, so a group may be only a fragment of its pathway.

reaction | equation | compartment | EC | gene rule | PMID
Acyl-CoA dehydrogenase (butanoyl-CoA) | Crotonoyl-CoA + H+ + NADH -> Butanoyl-CoA + NAD+ | cytosol | 1.3.99.2 | WP_025397373.1 or WP_025398305.1 or WP_025398550.1 | -
Acyl-CoA dehydrogenase (hexanoyl-CoA) | H+ + Trans-Hex-2-enoyl-CoA + NADH -> Hexanoyl-CoA (n-C6:0CoA) + NAD+ | cytosol | 1.3.1.44 | WP_025397373.1 or WP_025398305.1 | -
Fatty acid  CoA ligase  tetradecanoate | ATP + CoA + Tetradecanoate (n-C14:0) -> AMP + Diphosphate + Tetradecanoyl-CoA (n-C14:0CoA) | cytosol | - | WP_025393438.1 or WP_025396948.1 | -

Subsystem: Fatty Acid Degradation